Lactobacillus animalis strain P38 (Tjmoutinho/Lactobacillus): Steroid biosynthesis
Organism: Ligilactobacillus animalis
4 reactions and 1 gene.
The model file names no subsystems; reactions are grouped by the subsystem or pathway that their identifiers have in BiGG, VMH, KEGG or MetaCyc, so a group may be only a fragment of its pathway.

- S-Adenosyl-L-methionine + Cycloartenol <=> S-Adenosyl-homocysteine + H+ + 24-Methylenecycloartanol in the cytosol. rxn07312 (EC 2.1.1.41), encoded by 1605_._14_._peg_._1016.
- S-Adenosyl-L-methionine + Zymosterol <=> S-Adenosyl-homocysteine + H+ + Fecosterol in the cytosol. S-Adenosyl-L-methionine:zymosterol C-methyltransferase (EC 2.1.1.41), encoded by 1605_._14_._peg_._1016.
- Lanosterol => Squalene 2,3-oxide in the cytosol. (S)-2,3-Epoxysqualene mutase (cyclizing, lanosterol-forming) (EC 5.4.99.7), no gene assigned.
- H2O + NADP + Squalene 2,3-oxide => NADPH + O2 + H+ + Supraene in the cytosol. squalene,NADPH:oxygen oxidoreductase (2,3-epoxidizing) (EC 1.14.13.132, 1.14.99.7), no gene assigned.